fatty acid biosynthesis initiation (type I) in an organism or community that the file does not name
Subsystem of GCF_000154205.1_ASM15420v1_genomic (zimmmermann-kogadeeva-group/GEMsembler), a genome-scale metabolic model of an organism or community that the file does not name. It holds 35 reactions and 9 genes.

- ATP + Acetyl-CoA + H2CO3 → H+ + ADP + Phosphate + Malonyl-CoA in the cytosol. Acetyl-CoA:carbon-dioxide ligase (ADP-forming) (EC 6.4.1.2), encoded by NZ_DS362246.1_229860_228529.
- Malonyl-CoA + ACP → CoA + Malonyl-acyl-carrierprotein- in the cytosol. Malonyl-CoA:[acyl-carrier-protein] S-malonyltransferase (EC 2.3.1.85, 2.3.1.86), encoded by NZ_DS362248.1_316225_317424 or NZ_DS362237.1_59648_60496.
- H+ + Octanoyl-ACP + Malonyl-acyl-carrierprotein- → CO2 + 3-oxodecanoyl-acp + ACP in the cytosol. Octanoyl-[acyl-carrier protein]:malonyl-[acyl-carrier-protein] C-acyltransferase (decarboxylating) (EC 2.3.1.85, 2.3.1.86), encoded by NZ_DS362248.1_316225_317424 or NZ_DS362239.1_74925_76181 or NZ_DS362247.1_1990_2961 or NZ_DS362249.1_246201_245230.
- H+ + NADPH + 3-oxodecanoyl-acp → NADP + (R)-3-Hydroxydecanoyl-[acyl-carrier protein] in the cytosol. (3R)-3-Hydroxydecanoyl-[acyl-carrier-protein]:NADP+ oxidoreductase (EC 2.3.1.85, 2.3.1.86), encoded by NZ_DS362248.1_316225_317424 or NZ_DS362245.1_110771_110037.
- (R)-3-Hydroxydecanoyl-[acyl-carrier protein] ⇌ H2O + (2E)-Decenoyl-[acp] in the cytosol. (3R)-3-Hydroxybutanoyl-[acyl-carrier-protein] hydro-lyase (EC 4.2.1.59, 4.2.1.58, 4.2.1.60, 4.2.1.61), encoded by NZ_DS362248.1_316225_317424 or NZ_DS362220.1_84026_85408.
- H+ + NADH + (2E)-Decenoyl-[acp] → NAD + Decanoyl-ACP in the cytosol. Decanoyl-[acyl-carrier protein]:malonyl-CoA C-acyltransferase(decarboxylating, oxoacyl- and enoyl-reducing) (EC 2.3.1.85, 2.3.1.86), encoded by NZ_DS362248.1_316225_317424.
- H+ + Decanoyl-ACP + Malonyl-acyl-carrierprotein- → CO2 + 3-oxododecanoyl-acp + ACP in the cytosol. Decanoyl-[acyl-carrier protein]:malonyl-[acyl-carrier-protein] C-acyltransferase (decarboxylating) (EC 2.3.1.85, 2.3.1.86), encoded by NZ_DS362248.1_316225_317424 or NZ_DS362239.1_74925_76181 or NZ_DS362247.1_1990_2961 or NZ_DS362249.1_246201_245230.
- NADP + D-3-Hydroxydodecanoyl-[acp] ⇌ H+ + NADPH + 3-oxododecanoyl-acp in the cytosol. (3R)-3-Hydroxydodecanoyl-[acyl-carrier-protein]:NADP+ oxidoreductase (EC 2.3.1.85, 2.3.1.86), encoded by NZ_DS362248.1_316225_317424 or NZ_DS362245.1_110771_110037.
- Acetyl-CoA + ACP ⇌ CoA + Acetyl-ACP in the cytosol. acetyl-CoA:[acyl-carrier-protein] S-acetyltransferase (EC 2.3.1.85, 2.3.1.86), encoded by NZ_DS362247.1_1990_2961 or NZ_DS362248.1_316225_317424 or NZ_DS362249.1_246201_245230.
- H+ + Malonyl-acyl-carrierprotein- + Acetyl-ACP → CO2 + Acetoacetyl-ACP + ACP in the cytosol. Acyl-[acyl-carrier-protein]:malonyl-[acyl-carrier-protein] C-acyltransferase (decarboxylating) (EC 2.3.1.85, 2.3.1.86), encoded by NZ_DS362248.1_316225_317424 or NZ_DS362239.1_74925_76181 or NZ_DS362247.1_1990_2961 or NZ_DS362249.1_246201_245230.
- NADP + (R)-3-Hydroxybutanoyl-[acyl-carrier protein] ⇌ H+ + NADPH + Acetoacetyl-ACP in the cytosol. (3R)-3-Hydroxybutanoyl-[acyl-carrier protein]:NADP+ oxidoreductase (EC 2.3.1.85, 2.3.1.86), encoded by NZ_DS362248.1_316225_317424 or NZ_DS362245.1_110771_110037.
- H+ + NADPH + (2E)-Decenoyl-[acp] → NADP + Decanoyl-ACP in the cytosol. Decanoyl-[acyl-carrier protein]:malonyl-CoA C-acyltransferase(decarboxylating, oxoacyl- and enoyl-reducing and thioester-hydrolysing) (EC 2.3.1.86, 2.3.1.85), encoded by NZ_DS362248.1_315814_317400.
- H+ + Myristoyl-ACP + Malonyl-acyl-carrierprotein- → CO2 + 3-oxohexadecanoyl-acp + ACP in the cytosol. Tetradecanoyl-[acyl-carrier protein]:malonyl-[acyl-carrier-protein] C-acyltransferase (decarboxylating) (EC 2.3.1.85, 2.3.1.86), encoded by NZ_DS362248.1_316225_317424 or NZ_DS362239.1_74925_76181 or NZ_DS362247.1_1990_2961 or NZ_DS362249.1_246201_245230.
- NADP + R-3-hydroxypalmitoyl-acyl-carrierprotein- ⇌ H+ + NADPH + 3-oxohexadecanoyl-acp in the cytosol. (3R)-3-Hydroxypalmitoyl-[acyl-carrier-protein]:NADP+ oxidoreductase (EC 2.3.1.85, 2.3.1.86), encoded by NZ_DS362248.1_316225_317424 or NZ_DS362245.1_110771_110037.
- H+ + Dodecanoyl-ACP + Malonyl-acyl-carrierprotein- → CO2 + 3-oxotetradecanoyl-acp + ACP in the cytosol. dodecanoyl-[acyl-carrier-protein]:malonyl-[acyl-carrier-protein] C-acyltransferase (decarboxylating) (EC 2.3.1.85, 2.3.1.86), encoded by NZ_DS362248.1_316225_317424 or NZ_DS362239.1_74925_76181 or NZ_DS362247.1_1990_2961 or NZ_DS362249.1_246201_245230.
- NADP + HMA ⇌ H+ + NADPH + 3-oxotetradecanoyl-acp in the cytosol. (3R)-3-Hydroxytetradecanoyl-[acyl-carrier-protein]:NADP+ oxidoreductase (EC 2.3.1.85, 2.3.1.86), encoded by NZ_DS362248.1_316225_317424 or NZ_DS362245.1_110771_110037.
- H+ + Butyryl-ACP + Malonyl-acyl-carrierprotein- → CO2 + 3-Oxohexanoyl-[acp] + ACP in the cytosol. butyryl-[acyl-carrier protein]:malonyl-[acyl-carrier-protein] C-acyltransferase (decarboxylating) (EC 2.3.1.85, 2.3.1.86), encoded by NZ_DS362248.1_316225_317424 or NZ_DS362239.1_74925_76181 or NZ_DS362247.1_1990_2961 or NZ_DS362249.1_246201_245230.
- NADP + D-3-Hydroxyhexanoyl-[acp] ⇌ H+ + NADPH + 3-Oxohexanoyl-[acp] in the cytosol. (3R)-3-Hydroxyhexanoyl-[acyl-carrier-protein]:NADP+ oxidoreductase (EC 2.3.1.85, 2.3.1.86), encoded by NZ_DS362248.1_316225_317424 or NZ_DS362245.1_110771_110037.
- H+ + Hexanoyl-ACP + Malonyl-acyl-carrierprotein- → CO2 + 3-oxooctanoyl-acp + ACP in the cytosol. hexanoyl-[acyl-carrier protein]:malonyl-[acyl-carrier-protein] C-acyltransferase (decarboxylating) (EC 2.3.1.85, 2.3.1.86), encoded by NZ_DS362248.1_316225_317424 or NZ_DS362239.1_74925_76181 or NZ_DS362247.1_1990_2961 or NZ_DS362249.1_246201_245230.
- NADP + (R)-3-Hydroxyoctanoyl-[acyl-carrier protein] ⇌ H+ + NADPH + 3-oxooctanoyl-acp in the cytosol. (3R)-3-Hydroxyoctanoyl-[acyl-carrier-protein]:NADP+ oxidoreductase (EC 2.3.1.85, 2.3.1.86), encoded by NZ_DS362248.1_316225_317424 or NZ_DS362245.1_110771_110037.
- H+ + NADH + But-2-enoyl-[acyl-carrier protein] → NAD + Butyryl-ACP in the cytosol. Butyryl-[acyl-carrier protein]:malonyl-CoA C-acyltransferase(decarboxylating, oxoacyl- and enoyl-reducing) (EC 2.3.1.85, 2.3.1.86), encoded by NZ_DS362248.1_316225_317424.
- H+ + NADH + (2E)-Dodecenoyl-[acp] → NAD + Dodecanoyl-ACP in the cytosol. Dodecanoyl-[acyl-carrier protein]:malonyl-CoA C-acyltransferase(decarboxylating, oxoacyl- and enoyl-reducing) (EC 2.3.1.85, 2.3.1.86), encoded by NZ_DS362248.1_316225_317424.
- D-3-Hydroxyhexanoyl-[acp] ⇌ H2O + (2E)-Hexenoyl-[acp] in the cytosol. (3R)-3-Hydroxybutanoyl-[acyl-carrier-protein] hydro-lyase (EC 4.2.1.59, 4.2.1.58, 4.2.1.60, 4.2.1.61), encoded by NZ_DS362248.1_316225_317424 or NZ_DS362220.1_84026_85408.
- H+ + NADH + (2E)-Hexenoyl-[acp] → NAD + Hexanoyl-ACP in the cytosol. Hexanoyl-[acyl-carrier protein]:malonyl-CoA C-acyltransferase(decarboxylating, oxoacyl- and enoyl-reducing) (EC 2.3.1.85, 2.3.1.86), encoded by NZ_DS362248.1_316225_317424.
- H+ + NADPH + (2E)-Hexenoyl-[acp] → NADP + Hexanoyl-ACP in the cytosol. Hexanoyl-[acyl-carrier protein]:oxoacyl- and enoyl-reducing and thioester-hydrolysing) (EC 2.3.1.86, 2.3.1.85), encoded by NZ_DS362248.1_315814_317400.
- R-3-hydroxypalmitoyl-acyl-carrierprotein- ⇌ H2O + (2E)-Hexadecenoyl-[acp] in the cytosol. (3R)-3-Hydroxypalmitoyl-[acyl-carrier-protein] hydro-lyase (EC 4.2.1.59, 4.2.1.58, 4.2.1.60, 4.2.1.61), encoded by NZ_DS362248.1_316225_317424 or NZ_DS362220.1_84026_85408.
- H+ + NADH + (2E)-Hexadecenoyl-[acp] → NAD + hexadecanoyl-acp in the cytosol. Hexadecanoyl-[acyl-carrier protein]:malonyl-CoA C-acyltransferase(decarboxylating, oxoacyl- and enoyl-reducing) (EC 2.3.1.85, 2.3.1.86), encoded by NZ_DS362248.1_316225_317424.
- H+ + NADPH + (2E)-Hexadecenoyl-[acp] → NADP + hexadecanoyl-acp in the cytosol. Hexadecanoyl-[acyl-carrier protein:malonyl-CoA C-acyltransferase(decarboxylating, oxoacyl- and enoyl-reducing and thioester-hydrolysing) (EC 2.3.1.86, 2.3.1.85), encoded by NZ_DS362248.1_315814_317400.
- (R)-3-Hydroxyoctanoyl-[acyl-carrier protein] → H2O + (2E)-Octenoyl-[acp] in the cytosol. (3R)-3-Hydroxybutanoyl-[acyl-carrier-protein] hydro-lyase (EC 4.2.1.59, 4.2.1.58, 4.2.1.60, 4.2.1.61), encoded by NZ_DS362248.1_316225_317424 or NZ_DS362220.1_84026_85408.
- H+ + NADH + (2E)-Octenoyl-[acp] → NAD + Octanoyl-ACP in the cytosol. Octanoyl-[acyl-carrier protein]:malonyl-CoA C-acyltransferase(decarboxylating, oxoacyl- and enoyl-reducing) (EC 2.3.1.85, 2.3.1.86), encoded by NZ_DS362248.1_316225_317424.
- H+ + NADPH + (2E)-Octenoyl-[acp] → NADP + Octanoyl-ACP in the cytosol. Octanoyl-[acyl-carrier protein]:malonyl-CoA C-acyltransferase(decarboxylating, oxoacyl- and enoyl-reducing and thioester-hydrolysing) (EC 2.3.1.86, 2.3.1.85), encoded by NZ_DS362248.1_315814_317400.
- HMA ⇌ H2O + (2E)-Tetradecenoyl-[acp] in the cytosol. (3R)-3-Hydroxypalmitoyl-[acyl-carrier-protein] hydro-lyase (EC 4.2.1.59, 4.2.1.58, 4.2.1.60, 4.2.1.61), encoded by NZ_DS362248.1_316225_317424 or NZ_DS362220.1_84026_85408.
- H+ + NADH + (2E)-Tetradecenoyl-[acp] → NAD + Myristoyl-ACP in the cytosol. Tetradecanoyl-[acyl-carrier protein]:malonyl-CoA C-acyltransferase(decarboxylating, oxoacyl- and enoyl-reducing) (EC 2.3.1.85, 2.3.1.86), encoded by NZ_DS362248.1_316225_317424.
- H+ + NADPH + (2E)-Tetradecenoyl-[acp] → NADP + Myristoyl-ACP in the cytosol. Tetradecanoyl-[acyl-carrier protein]:malonyl-CoA C-acyltransferase(decarboxylating, oxoacyl- and enoyl-reducing and thioester-hydrolysing) (EC 2.3.1.86, 2.3.1.85), encoded by NZ_DS362248.1_315814_317400.
- H+ + NADPH + (2E)-Dodecenoyl-[acp] → NADP + Dodecanoyl-ACP in the cytosol. Dodecanoyl-[acyl-carrier protein]: malonyl-CoA C-acyltransferase(decarboxylating, oxoacyl- and enoyl-reducing and thioester-hydrolysing) (EC 2.3.1.86, 2.3.1.85), encoded by NZ_DS362248.1_315814_317400.

Genes: NZ_DS362246.1_229860_228529, NZ_DS362248.1_316225_317424, NZ_DS362220.1_84026_85408, NZ_DS362245.1_110771_110037, NZ_DS362239.1_74925_76181, NZ_DS362247.1_1990_2961, NZ_DS362249.1_246201_245230, NZ_DS362248.1_315814_317400, NZ_DS362237.1_59648_60496